Cardiolipin Biosynthesis CL(a-13:0/i-14:0/a-21:0/a-13:0)[rac] (PW591655)

Organism: Bos taurus
Category: Metabolic
Propagated by homology from PW397983

Description:
Cardiolipin (CL) is an important component of the inner mitochondrial membrane where it constitutes about 20% of the total lipid composition. It is essential for the optimal function of numerous enzymes that are involved in mitochondrial energy metabolism (Wikipedia). Cardiolipin biosynthesis occurs mainly in the mitochondria, but there also exists an alternative synthesis route for CDP-diacylglycerol that takes place in the endoplasmic reticulum. This second route may supplement this pathway. All membrane-localized enzymes are coloured dark green in the image. First, dihydroxyacetone phosphate (or glycerone phosphate) from glycolysis is used by the cytosolic enzyme glycerol-3-phosphate dehydrogenase [NAD(+)] to synthesize sn-glycerol 3-phosphate. Second, the mitochondrial outer membrane enzyme glycerol-3-phosphate acyltransferase esterifies an acyl-group to the sn-1 position of sn-glycerol 3-phosphate to form 1-acyl-sn-glycerol 3-phosphate (lysophosphatidic acid or LPA). Third, the enzyme 1-acyl-sn-glycerol-3-phosphate acyltransferase converts LPA into phosphatidic acid (PA or 1,2-diacyl-sn-glycerol 3-phosphate) by esterifying an acyl-group to the sn-2 position of the glycerol backbone. PA is then transferred to the inner mitochondrial membrane to continue cardiolipin synthesis. Fourth, magnesium-dependent phosphatidate cytidylyltransferase catalyzes the conversion of PA into CDP-diacylglycerol. Fifth, CDP-diacylglycerol--glycerol-3-phosphate 3-phosphatidyltransferase synthesizes phosphatidylglycerophosphate (PGP). Sixth, phosphatidylglycerophosphatase and protein-tyrosine phosphatase dephosphorylates PGP to form phosphatidylglycerol (PG). Last, cardiolipin synthase catalyzes the synthesis of cardiolipin by transferring a phosphatidyl group from a second CDP-diacylglycerol to PG. It requires a divalent metal cation cofactor.

Proteins:
Glycerol-3-phosphate dehydrogenase [NAD(+)], cytoplasmic (GPD1, Q5EA88); Glycerol-3-phosphate dehydrogenase [NAD(+)], cytoplasmic (GPD1, Q2HJE6); Phosphatidate cytidylyltransferase 2 (CDS2, A0JNC1); CDP-diacylglycerol--glycerol-3-phosphate 3-phosphatidyltransferase, mitochondrial (PGS1, Q2KJ28); Glycerol-3-phosphate acyltransferase; 1-Acyl-sn-glycerol-3-phosphate acyltransferase epsilon; Phosphatidylglycerophosphatase and protein-tyrosine phosphatase 1; Cardiolipin synthase

Genes in the diagram:
GPAM, AGPAT4, PTPMT1, CRLS1

Metabolites:
Anteisotridecanoyl-CoA; CDP-DG(a-13:0/i-14:0); CDP-DG(a-21:0/a-13:0); Coenzyme A; Cytidine monophosphate; Cytidine triphosphate; Dihydroxyacetone phosphate; Glycerol 3-phosphate; Hydrogen Ion; Isotetradecanoyl-CoA; LysoPA(a-13:0/0:0); NAD; NADH; PA(a-13:0/i-14:0); PG(16:0/16:0); PGP(a-13:0/i-14:0); Phosphate; Pyrophosphate; Water

Reactions among these elements:
1. Dihydroxyacetone phosphate + NADH => Glycerol 3-phosphate + NAD; catalysed by Glycerol-3-phosphate dehydrogenase [NAD(+)], cytoplasmic (GPD1)
2. Anteisotridecanoyl-CoA + Glycerol 3-phosphate => Coenzyme A + LysoPA(a-13:0/0:0); catalysed by Glycerol-3-phosphate acyltransferase
3. LysoPA(a-13:0/0:0) + Isotetradecanoyl-CoA => PA(a-13:0/i-14:0) + Coenzyme A; catalysed by 1-Acyl-sn-glycerol-3-phosphate acyltransferase epsilon
4. Cytidine triphosphate + PA(a-13:0/i-14:0) => Pyrophosphate + CDP-DG(a-13:0/i-14:0); catalysed by Phosphatidate cytidylyltransferase 2
5. CDP-DG(a-13:0/i-14:0) + Glycerol 3-phosphate => PGP(a-13:0/i-14:0) + Cytidine monophosphate; catalysed by CDP-diacylglycerol--glycerol-3-phosphate 3-phosphatidyltransferase, mitochondrial